KBase model GCF_000331995.1: genome-scale metabolic model of Thermoclostridium stercorarium subsp. stercorarium DSM 8532

The model has 988 reactions, 949 metabolites and 592 genes. Metabolites by compartment: cytosol 866, extracellular space 83.
The model file names no subsystems; reactions are grouped by the subsystem or pathway that their identifiers have in BiGG, VMH, KEGG or MetaCyc, so a group may be only a fragment of its pathway.

Subsystems (reactions, genes):
- Reactions with no subsystem: 223, 167
- Exchange and demand reactions: 85, 0
- Glycerophospholipid metabolism: 83, 11
- Transport: 55, 51
- Purine metabolism: 41, 29
- Pyrimidine metabolism: 33, 25
- Fatty acid biosynthesis: 28, 13
- Transport, Inner Membrane: 22, 42
- Porphyrin and chlorophyll metabolism: 20, 4
- Phenylalanine, tyrosine and tryptophan biosynthesis: 19, 18
- Glycolysis / Gluconeogenesis: 18, 19
- Cysteine and methionine metabolism: 16, 18
- Arginine and proline metabolism: 16, 13
- Glycine, serine and threonine metabolism: 16, 17
- Folate biosynthesis: 13, 8
- Pentose and glucuronate interconversions: 13, 11
- Alanine, aspartate and glutamate metabolism: 12, 18
- Amino sugar and nucleotide sugar metabolism: 12, 15
- Pentose phosphate pathway: 12, 16
- Ubiquinone and other terpenoid-quinone biosynthesis: 12, 4
- Histidine metabolism: 11, 14
- Nicotinate and nicotinamide metabolism: 11, 9
- Fructose and mannose metabolism: 10, 10
- Terpenoid backbone biosynthesis: 10, 9
- Pantothenate and CoA biosynthesis: 10, 7
- Riboflavin metabolism: 9, 1
- Valine, leucine and isoleucine biosynthesis: 8, 6
- Lysine biosynthesis: 8, 5
- Galactose metabolism: 8, 10
- Peptidoglycan biosynthesis: 7, 5
- Citrate cycle (TCA cycle): 7, 6
- Thiamine metabolism: 7, 7
- Inorganic Ion Transport and Metabolism: 7, 13
- One carbon pool by folate: 7, 4
- Pyruvate metabolism: 7, 8
- Oxidative Phosphorylation: 6, 4
- Starch and sucrose metabolism: 5, 8
- Vitamin B6 metabolism: 4, 3
- Nitrogen metabolism: 4, 3
- Glyoxylate and dicarboxylate metabolism: 4, 6
- Lysine degradation: 3, 4
- Transport, extracellular: 3, 2
- Cofactor and Prosthetic Group Biosynthesis: 3, 4
- Valine, leucine and isoleucine degradation: 3, 1
- Propanoate metabolism: 3, 4
- D-Glutamine and D-glutamate metabolism: 3, 3
- D-Alanine metabolism: 3, 1
- Glycerolipid metabolism: 3, 4
- beta-Alanine metabolism: 3, 1
- Cysteine Metabolism: 2, 3
- Methane metabolism: 2, 4
- Taurine and hypotaurine metabolism: 2, 2
- Streptomycin biosynthesis: 2, 3
- Phenylalanine metabolism: 2, 3
- Carbon fixation in photosynthetic organisms: 2, 5
- superpathway of chorismate metabolism: 2, 1
- Biotin metabolism: 2, 2
- Citric Acid Cycle: 2, 1
- Butanoate metabolism: 2, 6
- Glutathione metabolism: 2, 2
- aerobic respiration I (cytochrome c): 2, 2
- long-chain fatty acid activation: 2, 4
- Alternate Carbon Metabolism: 1, 9
- (aminomethyl)phosphonate degradation: 1, 1
- Transport, Vacuolar: 1, 0
- Purine and Pyrimidine Biosynthesis: 1, 2
- poly(ribitol phosphate) wall teichoic acid biosynthesis I (B. subtilis): 1, 1
- Teichoic acid biosynthesis: 1, 1
- superpathway of phospholipid biosynthesis I (bacteria): 1, 3
- Peptidoglycan Metabolism: 1, 2
- Naphthalene degradation: 1, 2
- superoxide radicals degradation: 1, 1
- rubber biosynthesis: 1, 1
- heterolactic fermentation: 1, 1
- acetoin degradation: 1, 3
- ophiobolin F biosynthesis: 1, 1
- enterobacterial common antigen biosynthesis: 1, 1
- Quinone Biosynthesis: 1, 1
- Methionine and cysteine metabolism: 1, 1
- Central Metabolism: 1, 4
- Carbon fixation pathways in prokaryotes: 1, 1
- superpathway of cytosolic glycolysis (plants), pyruvate dehydrogenase and TCA cycle: 1, 1
- Channel-type facilitator: 1, 2
- Biosynthesis of siderophore group nonribosomal peptides: 1, 2
- Nucleotide Metabolism: 1, 1
- arsenic detoxification (mammals): 1, 2
- Aminobenzoate degradation: 1, 1
- superpathway of histidine, purine, and pyrimidine biosynthesis: 1, 2
- Transport, Outer Membrane Porin: 1, 1
- sedoheptulose bisphosphate bypass: 1, 3
- Alternate Carbon: 1, 1
- pentose phosphate pathway (oxidative branch) I: 1, 1
- Fatty acid activation: 1, 4
- L-isoleucine degradation I: 1, 0
- Valine, leucine, and isoleucine metabolism: 1, 0
- L-lysine biosynthesis I: 1, 0
- Fatty Acid Degradation: 1, 0
- L-leucine degradation I: 1, 0

Biomass reaction GramPositiveBiomass auto biomass: 41.2914 ATP + 0.00793966 NAD + 0.00793966 NADP + 0.00793966 CoA + 0.00793966 FAD + 0.00793966 Pyridoxal phosphate + 0.00793966 S-Adenosyl-L-methionine + 0.261005 L-Glutamate + 0.00793966 Heme + 0.00793966 Mn2+ + 0.409331 Glycine + 0.00793966 Zn2+ + 0.267561 L-Alanine + 0.0424026 GTP + 0.323695 L-Lysine + 0.148326 L-Aspartate + 0.00793966 GSH + 0.00793966 Sulfate + 0.193398 L-Arginine + 0.0261242 CTP + 0.261005 L-Glutamine + 0.216753 L-Serine + 0.00793966 TPP + 0.00793966 Cu2+ + 0.113498 L-Methionine + 0.0282247 UTP + 0.00793966 Ca2+ + 0.0544956 L-Tryptophan + 0.176189 L-Phenylalanine + 41.257 H+ + 0.11104 L-Tyrosine + 0.056954 L-Cysteine + 0.00793966 Tetrahydrofolate + 0.00793966 Cl- + 0.34746 L-Leucine + 0.0155341 dATP + 0.00793966 Putrescine + 0.0819482 L-Histidine + 0.161028 L-Proline + 0.148326 L-Asparagine + 0.00793966 Co2+ + 0.307716 L-Valine + 0.186842 L-Threonine + 0.00793966 Calomide + 0.00793966 10-Formyltetrahydrofolate + 0.00793966 K+ + 0.00793966 Riboflavin + 0.0113415 dGTP + 0.00793966 Mg + 0.00793966 Spermidine + 0.270429 L-Isoleucine + 0.00793966 5-Methyltetrahydrofolate + 0.0113415 dCTP + 0.0155341 TTP + 0.00793966 Siroheme + 0.00180606 Bactoprenyl diphosphate + 0.00793966 Fe2+ + 0.00793966 fe3 + 0.00180606 tcam + 0.00793966 ACP + 0.00793966 2-Demethylmenaquinone 8 + 0.00793966 Menaquinone 8 + 0.00858713 phosphatidylethanolamine dioctadecanoyl + 0.00858713 Phosphatidylglycerol dioctadecanoyl + 0.00793966 Ubiquinone-8 + 0.00180606 Peptidoglycan polymer (n subunits) + 0.00180606 glycerol teichoic acid (n=45), linked, unsubstituted + 0.00180606 glycerol teichoic acid (n=45), linked, D-ala substituted + 0.00180606 glycerol teichoic acid (n=45), linked, glucose substituted + 0.00858713 Diisoheptadecanoylphosphatidylethanolamine + 0.00858713 Dianteisoheptadecanoylphosphatidylethanolamine + 0.00858713 Diisoheptadecanoylphosphatidylglycerol + 0.00858713 Dianteisoheptadecanoylphosphatidylglycerol + 0.00180606 Stearoyllipoteichoic acid (n=24), linked, unsubstituted + 0.00180606 Isoheptadecanoyllipoteichoic acid (n=24), linked, unsubstituted + 0.00180606 Anteisoheptadecanoyllipoteichoic acid (n=24), linked, unsubstituted + 0.00180606 Stearoyllipoteichoic acid (n=24), linked, glucose substituted + 0.00180606 Isoheptadecanoyllipoteichoic acid (n=24), linked, glucose substituted + 0.00180606 Anteisoheptadecanoyllipoteichoic acid (n=24), linked, glucose substituted + 0.00180606 Stearoyllipoteichoic acid (n=24), linked, N-acetyl-D-glucosamine + 0.00180606 Isoheptadecanoyllipoteichoic acid (n=24), linked, N-acetyl-D-glucosamine + 0.00180606 Anteisoheptadecanoyllipoteichoic acid (n=24), linked, N-acetyl-D-glucosamine + 0.00180606 Stearoyllipoteichoic acid (n=24), linked, D-alanine substituted + 0.00180606 Isoheptadecanoyllipoteichoic acid (n=24), linked, D-alanine substituted + 0.00180606 Anteisoheptadecanoyllipoteichoic acid (n=24), linked, D-alanine substituted + 0.00858713 Stearoylcardiolipin (B. subtilis) + 0.00858713 Isoheptadecanoylcardiolipin (B. subtilis) + 0.00858713 Anteisoheptadecanoylcardiolipin (B. subtilis) + Protein biosynthesis + DNA replication + RNA transcription => 45.354 H2O + 41.257 ADP + 41.2491 Phosphate + 0.184897 PPi + 0.00793966 Dimethylbenzimidazole + 0.00793966 Cobinamide + Biomass + 0.00793966 apo-ACP + 0.00722423 Peptidoglycan polymer (n-1 subunits)